One subsystem of Path2Models BMID000000142546, a genome-scale metabolic model of Rhodospirillum rubrum F11: 43 reactions and 16 genes.
The model assigns no subsystems; reactions are grouped by the KEGG pathway of their KEGG reaction, so a group may be only a fragment of its pathway. Arrows are two-way because the pipeline did not curate directions.

reaction | equation | compartment | EC | gene rule | PMID
Hexadecanoyl-[acyl-carrier protein]:malonyl-CoA C-acyltransferase(decarboxylating, oxoacyl- and enoyl-reducing) | H(+) + NADH(2-) + trans-Hexadec-2-enoyl-[acp] ⇌ NAD(+) + palmitoyl-[acyl-carrier protein] | intracellular | 1.3.1.9, 2.3.1.86 | F11_03815 or F11_13485 or F11_16520 | -
R07762 | CO(2) + 3-Oxostearoyl-[acp] + holo-[acyl-carrier protein] ⇌ carboxyacetyl-[acyl-carrier protein] + palmitoyl-[acyl-carrier protein] | intracellular | 2.3.1.179, 2.3.1.199, 2.3.1.41 | F11_02140 | -
Hexadecanoyl-[acyl-carrier protein:malonyl-CoA C-acyltransferase(decarboxylating, oxoacyl- and enoyl-reducing and thioester-hydrolysing) | H(+) + trans-Hexadec-2-enoyl-[acp] + NADPH ⇌ NADP(+) + palmitoyl-[acyl-carrier protein] | intracellular | 1.3.1.10, 2.3.1.85 | F11_03815 or F11_13485 or F11_16520 | -
R07763 | H(+) + 3-Oxostearoyl-[acp] + NADPH ⇌ 3-Hydroxyoctadecanoyl-[acp] + NADP(+) | intracellular | 1.1.1.100 | F11_02130 or F11_15450 | -
R07764 | H2O + (2E)-Octadecenoyl-[acp] ⇌ 3-Hydroxyoctadecanoyl-[acp] | intracellular | 4.2.1.134 | F11_08235 | -
(3R)-3-Hydroxypalmitoyl-[acyl-carrier-protein]:NADP+ oxidoreductase | H(+) + 3-oxopalmitoyl-[acyl-carrier protein] + NADPH ⇌ (3R)-3-Hydroxypalmitoyl-[acyl-carrier protein] + NADP(+) | intracellular | 1.1.1.100, 2.3.1.85, 2.3.1.86 | F11_02130 or F11_15450 | -
(3R)-3-Hydroxypalmitoyl-[acyl-carrier-protein] hydro-lyase | H2O + trans-Hexadec-2-enoyl-[acp] ⇌ (3R)-3-Hydroxypalmitoyl-[acyl-carrier protein] | intracellular | 2.3.1.85, 2.3.1.86, 4.2.1.59, 4.2.1.61 | F11_08235 | -
(3R)-3-Hydroxytetradecanoyl-[acyl-carrier-protein]:NADP+ oxidoreductase | H(+) + 3-Oxotetradecanoyl-[acp] + NADPH ⇌ (3R)-3-Hydroxytetradecanoyl-[acyl-carrier protein] + NADP(+) | intracellular | 1.1.1.100, 2.3.1.85, 2.3.1.86 | F11_02130 or F11_15450 | -
(3R)-3-Hydroxypalmitoyl-[acyl-carrier-protein] hydro-lyase | H2O + trans-Tetradec-2-enoyl-[acp] ⇌ (3R)-3-Hydroxytetradecanoyl-[acyl-carrier protein] | intracellular | 2.3.1.85, 2.3.1.86, 4.2.1.59, 4.2.1.61 | F11_08235 | -
(3R)-3-Hydroxydodecanoyl-[acyl-carrier-protein]:NADP+ oxidoreductase | H(+) + 3-Oxododecanoyl-[acp] + NADPH ⇌ (R)-3-Hydroxydodecanoyl-[acp] + NADP(+) | intracellular | 1.1.1.100, 2.3.1.85, 2.3.1.86 | F11_02130 or F11_15450 | -
(3R)-3-Hydroxybutanoyl-[acyl-carrier-protein] hydro-lyase | H2O + trans-Dodec-2-enoyl-[acp] ⇌ (R)-3-Hydroxydodecanoyl-[acp] | intracellular | 2.3.1.85, 2.3.1.86, 4.2.1.58, 4.2.1.59, 4.2.1.60, 4.2.1.61 | F11_08235 | -
(3R)-3-Hydroxydecanoyl-[acyl-carrier-protein]:NADP+ oxidoreductase | H(+) + 3-Oxodecanoyl-[acp] + NADPH ⇌ (3R)-3-Hydroxydecanoyl-[acyl-carrier protein] + NADP(+) | intracellular | 1.1.1.100, 2.3.1.85, 2.3.1.86 | F11_02130 or F11_15450 | -
(3R)-3-Hydroxybutanoyl-[acyl-carrier-protein] hydro-lyase | H2O + trans-Dec-2-enoyl-[acp] ⇌ (3R)-3-Hydroxydecanoyl-[acyl-carrier protein] | intracellular | 2.3.1.85, 2.3.1.86, 4.2.1.58, 4.2.1.59, 4.2.1.60, 4.2.1.61 | F11_08235 | -
(3R)-3-Hydroxyoctanoyl-[acyl-carrier-protein]:NADP+ oxidoreductase | H(+) + 3-Oxooctanoyl-[acp] + NADPH ⇌ (3R)-3-Hydroxyoctanoyl-[acyl-carrier protein] + NADP(+) | intracellular | 1.1.1.100, 2.3.1.85, 2.3.1.86 | F11_02130 or F11_15450 | -
(3R)-3-Hydroxybutanoyl-[acyl-carrier-protein] hydro-lyase | H2O + trans-Oct-2-enoyl-[acp] ⇌ (3R)-3-Hydroxyoctanoyl-[acyl-carrier protein] | intracellular | 2.3.1.85, 2.3.1.86, 4.2.1.58, 4.2.1.59, 4.2.1.61 | F11_08235 | -
(3R)-3-Hydroxyhexanoyl-[acyl-carrier-protein]:NADP+ oxidoreductase | H(+) + 3-Oxohexanoyl-[acp] + NADPH ⇌ (R)-3-Hydroxyhexanoyl-[acp] + NADP(+) | intracellular | 1.1.1.100, 2.3.1.85, 2.3.1.86 | F11_02130 or F11_15450 | -
(3R)-3-Hydroxybutanoyl-[acyl-carrier-protein] hydro-lyase | H2O + trans-Hex-2-enoyl-[acp] ⇌ (R)-3-Hydroxyhexanoyl-[acp] | intracellular | 2.3.1.85, 2.3.1.86, 4.2.1.58, 4.2.1.59 | F11_08235 | -
(3R)-3-Hydroxybutanoyl-[acyl-carrier protein]:NADP+ oxidoreductase | H(+) + acetoacetyl-[acyl-carrier protein] + NADPH ⇌ NADP(+) + (3R)-3-Hydroxybutanoyl-[acyl-carrier protein] | intracellular | 1.1.1.100, 2.3.1.85, 2.3.1.86 | F11_02130 or F11_15450 | -
(3R)-3-Hydroxybutanoyl-[acyl-carrier-protein] hydro-lyase | H2O + But-2-enoyl-[acyl-carrier protein] ⇌ (3R)-3-Hydroxybutanoyl-[acyl-carrier protein] | intracellular | 4.2.1.58, 4.2.1.59 | F11_08235 | -
Tetradecanoyl-[acyl-carrier protein]:malonyl-CoA C-acyltransferase(decarboxylating, oxoacyl- and enoyl-reducing and thioester-hydrolysing) | H(+) + trans-Tetradec-2-enoyl-[acp] + NADPH ⇌ NADP(+) + myristoyl-[acyl-carrier protein] | intracellular | 1.3.1.10, 2.3.1.85 | F11_03815 or F11_13485 or F11_16520 | -
Tetradecanoyl-[acyl-carrier protein]:malonyl-CoA C-acyltransferase(decarboxylating, oxoacyl- and enoyl-reducing) | H(+) + NADH(2-) + trans-Tetradec-2-enoyl-[acp] ⇌ myristoyl-[acyl-carrier protein] + NAD(+) | intracellular | 1.3.1.9, 2.3.1.86 | F11_03815 or F11_13485 or F11_16520 | -
Tetradecanoyl-[acyl-carrier protein]:malonyl-[acyl-carrier-protein] C-acyltransferase (decarboxylating) | CO(2) + 3-oxopalmitoyl-[acyl-carrier protein] + holo-[acyl-carrier protein] ⇌ carboxyacetyl-[acyl-carrier protein] + myristoyl-[acyl-carrier protein] | intracellular | 2.3.1.179, 2.3.1.180, 2.3.1.41, 2.3.1.85, 2.3.1.86 | F11_02140 | -
Acyl-[acyl-carrier-protein]:malonyl-[acyl-carrier-protein] C-acyltransferase (decarboxylating) | acetyl-[acyl-carrier protein] + carboxyacetyl-[acyl-carrier protein] ⇌ acetoacetyl-[acyl-carrier protein] + CO(2) + holo-[acyl-carrier protein] | intracellular | 2.3.1.179, 2.3.1.180, 2.3.1.41, 2.3.1.85, 2.3.1.86 | F11_08590 or F11_02140 | -
acetyl-CoA:[acyl-carrier-protein] S-acetyltransferase | CoA + acetyl-[acyl-carrier protein] ⇌ acetyl-CoA(4-) + holo-[acyl-carrier protein] | intracellular | 2.3.1.179, 2.3.1.180, 2.3.1.38, 2.3.1.41, 2.3.1.85, 2.3.1.86 | F11_08590 | -
dodecanoyl-[acyl-carrier-protein]:malonyl-[acyl-carrier-protein] C-acyltransferase (decarboxylating) | CO(2) + 3-Oxotetradecanoyl-[acp] + holo-[acyl-carrier protein] ⇌ carboxyacetyl-[acyl-carrier protein] + a dodecanoyl-[acp] | intracellular | 2.3.1.179, 2.3.1.180, 2.3.1.41, 2.3.1.85, 2.3.1.86 | F11_02140 | -
Dodecanoyl-[acyl-carrier protein]:malonyl-CoA C-acyltransferase(decarboxylating, oxoacyl- and enoyl-reducing) | H(+) + NADH(2-) + trans-Dodec-2-enoyl-[acp] ⇌ a dodecanoyl-[acp] + NAD(+) | intracellular | 1.3.1.9, 2.3.1.86 | F11_03815 or F11_13485 or F11_16520 | -
Dodecanoyl-[acyl-carrier protein]: malonyl-CoA C-acyltransferase(decarboxylating, oxoacyl- and enoyl-reducing and thioester-hydrolysing) | H(+) + trans-Dodec-2-enoyl-[acp] + NADPH ⇌ NADP(+) + a dodecanoyl-[acp] | intracellular | 1.3.1.10, 2.3.1.85 | F11_03815 or F11_13485 or F11_16520 | -
Decanoyl-[acyl-carrier protein]:malonyl-CoA C-acyltransferase(decarboxylating, oxoacyl- and enoyl-reducing and thioester-hydrolysing) | H(+) + trans-Dec-2-enoyl-[acp] + NADPH ⇌ decanoyl-[acyl-carrier protein] + NADP(+) | intracellular | 1.3.1.10, 2.3.1.85 | F11_03815 or F11_13485 or F11_16520 | -
Decanoyl-[acyl-carrier protein]:malonyl-CoA C-acyltransferase(decarboxylating, oxoacyl- and enoyl-reducing) | H(+) + NADH(2-) + trans-Dec-2-enoyl-[acp] ⇌ decanoyl-[acyl-carrier protein] + NAD(+) | intracellular | 1.3.1.9, 2.3.1.86 | F11_03815 or F11_13485 or F11_16520 | -
Decanoyl-[acyl-carrier protein]:malonyl-[acyl-carrier-protein] C-acyltransferase (decarboxylating) | CO(2) + 3-Oxododecanoyl-[acp] + holo-[acyl-carrier protein] ⇌ decanoyl-[acyl-carrier protein] + carboxyacetyl-[acyl-carrier protein] | intracellular | 2.3.1.179, 2.3.1.180, 2.3.1.41, 2.3.1.85, 2.3.1.86 | F11_02140 | -
Octanoyl-[acyl-carrier protein]:malonyl-[acyl-carrier-protein] C-acyltransferase (decarboxylating) | CO(2) + 3-Oxodecanoyl-[acp] + holo-[acyl-carrier protein] ⇌ carboxyacetyl-[acyl-carrier protein] + octanoyl-[acyl-carrier protein] | intracellular | 2.3.1.179, 2.3.1.180, 2.3.1.41, 2.3.1.85, 2.3.1.86 | F11_02140 | -
hexanoyl-[acyl-carrier protein]:malonyl-[acyl-carrier-protein] C-acyltransferase (decarboxylating) | CO(2) + 3-Oxooctanoyl-[acp] + holo-[acyl-carrier protein] ⇌ carboxyacetyl-[acyl-carrier protein] + Hexanoyl-[acp] | intracellular | 2.3.1.179, 2.3.1.180, 2.3.1.41, 2.3.1.85, 2.3.1.86 | F11_02140 | -
Hexanoyl-[acyl-carrier protein]:malonyl-CoA C-acyltransferase(decarboxylating, oxoacyl- and enoyl-reducing) | H(+) + NADH(2-) + trans-Hex-2-enoyl-[acp] ⇌ Hexanoyl-[acp] + NAD(+) | intracellular | 1.3.1.9, 2.3.1.86 | F11_03815 or F11_13485 or F11_16520 | -
Hexanoyl-[acyl-carrier protein]:oxoacyl- and enoyl-reducing and thioester-hydrolysing) | H(+) + trans-Hex-2-enoyl-[acp] + NADPH ⇌ Hexanoyl-[acp] + NADP(+) | intracellular | 1.3.1.10, 2.3.1.85 | F11_03815 or F11_13485 or F11_16520 | -
Octanoyl-[acyl-carrier protein]:malonyl-CoA C-acyltransferase(decarboxylating, oxoacyl- and enoyl-reducing and thioester-hydrolysing) | H(+) + trans-Oct-2-enoyl-[acp] + NADPH ⇌ NADP(+) + octanoyl-[acyl-carrier protein] | intracellular | 1.3.1.10, 2.3.1.85 | F11_03815 or F11_13485 or F11_16520 | -
Butyryl-[acyl-carrier protein]:malonyl-CoA C-acyltransferase(decarboxylating, oxoacyl- and enoyl-reducing and thioester-hydrolysing) | H(+) + But-2-enoyl-[acyl-carrier protein] + NADPH ⇌ Butyryl-[acp] + NADP(+) | intracellular | 1.3.1.10 | F11_03815 or F11_13485 or F11_16520 | -
Butyryl-[acyl-carrier protein]:malonyl-CoA C-acyltransferase(decarboxylating, oxoacyl- and enoyl-reducing) | H(+) + NADH(2-) + But-2-enoyl-[acyl-carrier protein] ⇌ Butyryl-[acp] + NAD(+) | intracellular | 1.3.1.9, 2.3.1.86 | F11_03815 or F11_13485 or F11_16520 | -
butyryl-[acyl-carrier protein]:malonyl-[acyl-carrier-protein] C-acyltransferase (decarboxylating) | CO(2) + 3-Oxohexanoyl-[acp] + holo-[acyl-carrier protein] ⇌ carboxyacetyl-[acyl-carrier protein] + Butyryl-[acp] | intracellular | 2.3.1.179, 2.3.1.180, 2.3.1.41, 2.3.1.85, 2.3.1.86 | F11_02140 | -
Malonyl-CoA:[acyl-carrier-protein] S-malonyltransferase | CoA + carboxyacetyl-[acyl-carrier protein] ⇌ malonyl-CoA(5-) + holo-[acyl-carrier protein] | intracellular | 2.3.1.0, 2.3.1.39, 2.3.1.85, 2.3.1.86 | F11_02125 | -
Acetyl-CoA:carbon-dioxide ligase (ADP-forming) | H(+) + malonyl-CoA(5-) + ADP + phosphate ⇌ acetyl-CoA(4-) + ATP + bicarbonate | intracellular | 6.4.1.2 | F11_01095 or F11_12505 or F11_12510 or F11_17575 | -
Octanoyl-[acyl-carrier protein]:malonyl-CoA C-acyltransferase(decarboxylating, oxoacyl- and enoyl-reducing) | H(+) + NADH(2-) + trans-Oct-2-enoyl-[acp] ⇌ NAD(+) + octanoyl-[acyl-carrier protein] | intracellular | 1.3.1.9, 2.3.1.86 | F11_03815 or F11_13485 or F11_16520 | -
R07765 | H(+) + NADH(2-) + (2E)-Octadecenoyl-[acp] ⇌ Octadecanoyl-[acyl-carrier protein] + NAD(+) | intracellular | 1.3.1.93 | F11_13485 or F11_16520 or F11_03815 | -
Palmitate:CoA ligase (AMP-forming) | diphosphate(3-) + AMP + palmitoyl-CoA ⇌ palmitate + CoA + ATP | intracellular | 6.2.1.12, 6.2.1.3 | F11_06785 or F11_11280 or F11_17970 | -

Genes: F11_03815, F11_13485, F11_16520, F11_08235, F11_02140, F11_02130, F11_15450, F11_08590, F11_02125, F11_06785, F11_11280, F11_17970, F11_01095, F11_12505, F11_12510, F11_17575

Subsystem: Fatty acid biosynthesis